Starch and sucrose metabolism in Neisseria meningitidis MC58
Subsystem of Neisseria meningitidis MC58 (ModelSEED/ProjectNotebooks), a genome-scale metabolic model of Neisseria meningitidis MC58. It holds 3 reactions and 2 genes.
The model file names no subsystems; reactions are grouped by the subsystem or pathway that their identifiers have in BiGG, VMH, KEGG or MetaCyc, so a group may be only a fragment of its pathway.

- Phosphate + H+ + TRHL ⇌ beta-D-Glucose 1-phosphate + D-Glucose in the cytosol. alpha,alpha-Trehalose:orthophosphate beta-D-glucosyltransferase (EC 2.4.1.64), encoded by peg_373.
- Maltose + Phosphate + H+ ⇌ beta-D-Glucose 1-phosphate + D-Glucose in the cytosol. Maltose:orthophosphate 1-beta-D-glucosyltransferase (EC 2.4.1.8), encoded by peg_373.
- beta-D-Glucose 1-phosphate ⇌ beta-D-Glucose 6-phosphate in the cytosol. beta-D-Glucose 1-phosphate 1,6-phosphomutase (EC 5.4.2.6), encoded by peg_374.

Genes: peg_373, peg_374